# Phenylalanine metabolism - Haloarcula hispanica ATCC 33960
KEGG pathway hhi00360
Organism: Haloarcula hispanica ATCC 33960 (Prokaryotes > Archaea > Methanobacteriota > Haloarcula)
The steps and any description are KEGG's general ones. This genome's genes are matched to them by orthology.
Class: Metabolism > Amino acid metabolism

Reactions:
- Phenylacetic acid => Phenylacetyl-CoA. ATP + Phenylacetic acid + CoA <=> AMP + Diphosphate + Phenylacetyl-CoA (R02539, EC 6.2.1.30). Catalysed by phenylacetate-CoA ligase: paaK (HAH_4357).
- Phenylacetyl-CoA => 2-(1,2-Epoxy-1,2-dihydrophenyl)acetyl-CoA. Phenylacetyl-CoA + Oxygen + NADPH + H+ <=> 2-(1,2-Epoxy-1,2-dihydrophenyl)acetyl-CoA + H2O + NADP+ (R09838, EC 1.14.13.149). Catalysed by ring-1,2-phenylacetyl-CoA epoxidase subunit PaaA: paaA (HAH_4365); ring-1,2-phenylacetyl-CoA epoxidase subunit PaaB: paaB (HAH_4364); ring-1,2-phenylacetyl-CoA epoxidase subunit PaaC: paaC (HAH_4363).
- 2-(1,2-Epoxy-1,2-dihydrophenyl)acetyl-CoA <=> 2-Oxepin-2(3H)-ylideneacetyl-CoA (R09837, EC 5.3.3.18). Catalysed by 2-(1,2-epoxy-1,2-dihydrophenyl)acetyl-CoA isomerase: ech2 (HAH_2485).
- 3-Oxo-5,6-dehydrosuberyl-CoA => 5-Carboxy-2-pentenoyl-CoA. 3-Oxo-5,6-dehydrosuberyl-CoA + CoA <=> 5-Carboxy-2-pentenoyl-CoA + Acetyl-CoA (R09839, EC 2.3.1.223). Catalysed by 2-(1,2-epoxy-1,2-dihydrophenyl)acetyl-CoA isomerase: ech2.
- (3S)-3-Hydroxyadipyl-CoA => 3-Oxoadipyl-CoA. (3S)-3-Hydroxyadipyl-CoA + NAD+ <=> 3-Oxoadipyl-CoA + NADH + H+ (R06941, EC 1.1.1.157). Catalysed by 3-hydroxybutyryl-CoA dehydrogenase: hbd1 (HAH_1008), paaH (HAH_1418), hbd3 (HAH_4353).
- Phenylacetyl-CoA => Phenylacetic acid. Phenylacetyl-CoA + H2O <=> Phenylacetic acid + CoA (R09840, EC 3.1.2.-). Catalysed by acyl-CoA thioesterase: paaI (HAH_4358).
- Phenylpyruvate <=> L-Phenylalanine. L-Phenylalanine + 2-Oxoglutarate <=> Phenylpyruvate + L-Glutamate (R00694, EC 2.6.1.1, 2.6.1.9). Catalysed by aspartate aminotransferase: aspB2 (HAH_0715), aspB5 (HAH_2018), aspB6 (HAH_4320); histidinol-phosphate aminotransferase: hisC1 (HAH_1112).
- 2-Phenylacetamide => Phenylacetic acid. 2-Phenylacetamide + H2O <=> Phenylacetic acid + Ammonia (R02540, EC 3.5.1.4). Catalysed by amidase: HAH_4420.
- L-Phenylalanine => 2-Phenylacetamide. L-Phenylalanine + Oxygen <=> 2-Phenylacetamide + CO2 (R00698, EC 1.11.1.21). Catalysed by catalase-peroxidase: katG (HAH_1773).
